# Butanoate metabolism - Bacillus thuringiensis serovar finitimus YBT-020
KEGG pathway btf00650
Organism: Bacillus thuringiensis serovar finitimus YBT-020 (Prokaryotes > Bacteria > Bacilli > Bacillus)
Projected from a reference pathway through KEGG orthologs, so not all of it need apply to this organism.
Class: Metabolism > Carbohydrate metabolism

## GABA (gamma-Aminobutyrate) shunt (module M00027, partly present)
Step 1: L-Glutamate => 4-Aminobutanoate. Reaction R00261. No gene is listed for this step.
Step 2: 4-Aminobutanoate <=> Succinate semialdehyde. 4-Aminobutanoate + 2-Oxoglutarate <=> Succinate semialdehyde + L-Glutamate (R01648, EC 2.6.1.19). Catalysed by 4-aminobutyrate aminotransferase / (S)-3-amino-2-methylpropionate transaminase / 5-aminovalerate transaminase: YBT020_01675.
Step 3: Succinate semialdehyde => Succinate. Succinate semialdehyde + NAD+ + H2O <=> Succinate + NADH + H+ (R00713, EC 1.2.1.16). Catalysed by succinate-semialdehyde dehydrogenase / glutarate-semialdehyde dehydrogenase: YBT020_01685. Alternatively: Succinate semialdehyde + NADP+ + H2O <=> Succinate + NADPH + H+ (R00714, EC 1.2.1.16, 1.2.1.79). Catalysed by succinate-semialdehyde dehydrogenase / glutarate-semialdehyde dehydrogenase: YBT020_01685.

## Ketone body biosynthesis, acetyl-CoA => acetoacetate/3-hydroxybutyrate/acetone (module M00088, partly present)
Step 1: Acetyl-CoA <=> Acetoacetyl-CoA. 2 Acetyl-CoA <=> CoA + Acetoacetyl-CoA (R00238, EC 2.3.1.9). Catalysed by acetyl-CoA C-acetyltransferase: YBT020_17775, YBT020_19800, YBT020_26660.
Step 2: Acetoacetyl-CoA + Acetyl-CoA => (S)-3-Hydroxy-3-methylglutaryl-CoA. Reaction R01978. No gene is listed for this step.
Step 3: (S)-3-Hydroxy-3-methylglutaryl-CoA => Acetoacetate + Acetyl-CoA. (S)-3-Hydroxy-3-methylglutaryl-CoA <=> Acetyl-CoA + Acetoacetate (R01360, EC 4.1.3.4). Catalysed by hydroxymethylglutaryl-CoA lyase: YBT020_12705.
Step 4: Acetoacetate <=> (R)-3-Hydroxybutanoate. (R)-3-Hydroxybutanoate + NAD+ <=> Acetoacetate + NADH + H+ (R01361, EC 1.1.1.30). Catalysed by 3-hydroxybutyrate dehydrogenase: YBT020_19840.
Step 5: From the product of step 3: Acetoacetate => Acetone. Reaction R01366. No gene is listed for this step.

## Further reactions
Acetoacetyl-CoA <=> Acetoacetate. Acetoacetyl-CoA + Acetate <=> Acetoacetate + Acetyl-CoA (R01359, EC 2.8.3.8). Catalysed by acetate CoA/acetoacetate CoA-transferase alpha subunit: YBT020_11735; acetate CoA/acetoacetate CoA-transferase beta subunit: YBT020_11740.
Succinate <=> Fumarate. Quinone + Succinate <=> Hydroquinone + Fumarate (R02164, EC 1.3.5.1). Catalysed by succinate dehydrogenase flavoprotein subunit: sdhA (YBT020_22205); succinate dehydrogenase iron-sulfur subunit: sdhB (YBT020_22200); succinate dehydrogenase cytochrome b subunit: YBT020_22210.
Pyruvate => Acetyl-CoA. Acetyl-CoA + Formate <=> CoA + Pyruvate (R00212, EC 2.3.1.54). Catalysed by formate C-acetyltransferase: YBT020_02785.
Pyruvate => (S)-2-Acetolactate. (S)-2-Acetolactate + CO2 <=> 2 Pyruvate (R00226, EC 2.2.1.6). Catalysed by acetolactate synthase I/II/III large subunit: YBT020_02110, YBT020_04620, YBT020_07635, YBT020_09660, YBT020_25505; acetolactate synthase I/III small subunit: ilvH (YBT020_07640), YBT020_09665.
(S)-2-Acetolactate => (R)-Acetoin. (S)-2-Acetolactate <=> (R)-Acetoin + CO2 (R02948, EC 4.1.1.5). Catalysed by acetolactate decarboxylase: YBT020_04625.
(R)-Acetoin <=> (R,R)-Butane-2,3-diol. (R,R)-Butane-2,3-diol + NAD+ <=> (R)-Acetoin + NADH + H+ (R02946, EC 1.1.1.4). Catalysed by (R,R)-butanediol dehydrogenase / meso-butanediol dehydrogenase / diacetyl reductase: YBT020_03640, YBT020_15655.
Diacetyl => (R)-Acetoin. (R)-Acetoin + NAD+ <=> Diacetyl + NADH + H+ (R02855, EC 1.1.1.303). Catalysed by (R,R)-butanediol dehydrogenase / meso-butanediol dehydrogenase / diacetyl reductase: YBT020_03640, YBT020_15655.
Pyruvate => Acetyl-CoA. 2 Reduced ferredoxin + Acetyl-CoA + CO2 + 2 H+ <=> 2 Oxidized ferredoxin + Pyruvate + CoA (R01196, EC 1.2.7.11). Catalysed by 2-oxoglutarate/2-oxoacid ferredoxin oxidoreductase subunit alpha: YBT020_18500; 2-oxoglutarate/2-oxoacid ferredoxin oxidoreductase subunit beta: YBT020_18495.
Butanal => Butanoyl-CoA. Butanal + CoA + NAD+ <=> Butanoyl-CoA + NADH + H+ (R01172, EC 1.2.1.10). Catalysed by acetaldehyde dehydrogenase / alcohol dehydrogenase: YBT020_21530.
Butanoyl-CoA <=> Butanoylphosphate. Butanoyl-CoA + Orthophosphate <=> CoA + Butanoylphosphate (R01174, EC 2.3.1.19). Catalysed by phosphate butyryltransferase: YBT020_20525.
Butanoyl-CoA => Crotonoyl-CoA. Butanoyl-CoA + FAD <=> FADH2 + Crotonoyl-CoA (R01175, EC 1.3.8.1). Catalysed by butyryl-CoA dehydrogenase: YBT020_26645.
Butanoyl-CoA <=> Butanoic acid. Butanoyl-CoA + Acetate <=> Butanoic acid + Acetyl-CoA (R01179, EC 2.8.3.8). Catalysed by acetate CoA/acetoacetate CoA-transferase alpha subunit: YBT020_11735; acetate CoA/acetoacetate CoA-transferase beta subunit: YBT020_11740.
Butanoic acid <=> Butanoylphosphate. ATP + Butanoic acid <=> ADP + Butanoylphosphate (R01688, EC 2.7.2.7). Catalysed by butyrate kinase: YBT020_20515.
Crotonoyl-CoA <=> (S)-3-Hydroxybutanoyl-CoA. (S)-3-Hydroxybutanoyl-CoA <=> Crotonoyl-CoA + H2O (R03026, EC 4.2.1.150). Catalysed by short-chain-enoyl-CoA hydratase: YBT020_12710.
(S)-3-Hydroxybutanoyl-CoA <=> Acetoacetyl-CoA. (S)-3-Hydroxybutanoyl-CoA + NAD+ <=> Acetoacetyl-CoA + NADH + H+ (R01975, EC 1.1.1.35). Catalysed by 3-hydroxyacyl-CoA dehydrogenase: YBT020_24870.
(S)-3-Hydroxybutanoyl-CoA <=> Acetoacetyl-CoA. (S)-3-Hydroxybutanoyl-CoA + NADP+ <=> Acetoacetyl-CoA + NADPH + H+ (R01976, EC 1.1.1.157). Catalysed by 3-hydroxybutyryl-CoA dehydrogenase: YBT020_26655.
(R)-3-Hydroxybutanoyl-CoA <=> Acetoacetyl-CoA. (R)-3-Hydroxybutanoyl-CoA + NADP+ <=> Acetoacetyl-CoA + NADPH + H+ (R01977, EC 1.1.1.36). Catalysed by acetoacetyl-CoA reductase: YBT020_07230.
(R)-3-Hydroxybutanoyl-CoA <=> Crotonoyl-CoA. (R)-3-Hydroxybutanoyl-CoA <=> Crotonoyl-CoA + H2O (R03027, EC 4.2.1.55). Catalysed by 3-hydroxybutyryl-CoA dehydratase: YBT020_07210, YBT020_10015.
(R)-3-Hydroxybutanoyl-CoA <=> Poly-beta-hydroxybutyrate. n (R)-3-Hydroxybutanoyl-CoA <=> Poly-beta-hydroxybutyrate + n CoA (R04254, EC 2.3.1.304). Catalysed by poly[(R)-3-hydroxyalkanoate] polymerase subunit PhaC: YBT020_07235.
Succinyl-CoA <=> Succinate. Succinyl-CoA + Acetate <=> Acetyl-CoA + Succinate (R10343, EC 2.8.3.18). Catalysed by succinyl-CoA:acetate CoA-transferase: YBT020_09730.
meso-2,3-Butanediol <=> (S)-Acetoin. meso-2,3-Butanediol + NAD+ <=> (S)-Acetoin + NADH + H+ (R10504, EC 1.1.1.-). Catalysed by (R,R)-butanediol dehydrogenase / meso-butanediol dehydrogenase / diacetyl reductase: YBT020_03640, YBT020_15655.
